One subsystem of output_orthofinder_from_UTI89 (PaulineGHG/aucomana), a genome-scale metabolic model of an organism or community that the file does not name: 9 reactions and 16 genes.

- 2-phospho-D-glycerate <=> H2O + phosphoenolpyruvate in the cytosol. enolase, encoded by SF2794.
- β-D-fructose 1,6-bisphosphate <=> glycerone phosphate + D-glyceraldehyde 3-phosphate in the cytosol. hypothetical protein, encoded by (SF2910) or (SF2159).
- D-glyceraldehyde 3-phosphate <=> glycerone phosphate in the cytosol. triosephosphate isomerase, encoded by SF3997.
- D-glyceraldehyde 3-phosphate + phosphate + NAD+ <=> H+ + 3-phospho-D-glyceroyl phosphate + NADH in the cytosol. glyceraldehyde-3-phosphate dehydrogenase A, encoded by (SF1444) or (SF1795).
- 3-phospho-D-glycerate + ATP <=> 3-phospho-D-glyceroyl phosphate + ADP in the cytosol. phosphoglycerate kinase, encoded by SF2911.
- β-D-fructose 1,6-bisphosphate + H2O => phosphate + β-D-fructofuranose 6-phosphate in the cytosol. fructose-1,6-bisphosphatase, encoded by (SF4003) or (SF4258).
- D-glucopyranose 6-phosphate <=> β-D-fructofuranose 6-phosphate in the cytosol. glucose-6-phosphate isomerase, encoded by SF4180.
- (S)-malate + NAD+ <=> oxaloacetate + NADH + H+ in the cytosol. malate dehydrogenase, encoded by (SF0751) or (SF3619) or (SF1746) or (SF3276).
- 2-phospho-D-glycerate <=> 3-phospho-D-glycerate in the cytosol. probable phosphoglycerate mutase 2, encoded by (SF0549) or (SF4427).

Genes: SF2794, SF2910, SF2159, SF4003, SF4258, SF1444, SF1795, SF0751, SF3619, SF1746, SF3276, SF4180, SF2911, SF0549, SF4427, SF3997

Subsystem: gluconeogenesis III